One subsystem of Path2Models BMID000000142139, a genome-scale metabolic model of Cronobacter sakazakii SP291: 29 reactions and 20 genes.
The model assigns no subsystems; reactions are grouped by the KEGG pathway of their KEGG reaction, so a group may be only a fragment of its pathway. Arrows are two-way because the pipeline did not curate directions.

1. CDP-diacylglycerol:L-serine 3-phosphatidyltransferase, EC 2.7.8.8
   H(+) + CMP + 3-sn-phosphatidyl-L-serine <-> a CDP-diacylglycerol + L-serine  (intracellular)
   Genes: CSSP291_03335

2. CTP:phosphatidate cytidyltransferase, EC 2.7.7.41
   H(+) + diphosphate(3-) + a CDP-diacylglycerol <-> H(+) + a 1,2-diacylglycerol-3-phosphate + CTP(3-)  (intracellular)
   Genes: CSSP291_14650

3. acyl-CoA:1-acyl-sn-glycerol-3-phosphate 2-O-acyltransferase, EC 2.3.1.51
   a 1,2-diacylglycerol-3-phosphate + CoA <-> 1-acyl-sn-glycerol 3-phosphate + acyl-CoA  (intracellular)
   Genes: CSSP291_01970

4. acyl-CoA:sn-glycerol-3-phosphate 1-O-acyltransferase, EC 2.3.1.15
   CoA + 1-acyl-sn-glycerol 3-phosphate <-> acyl-CoA + sn-glycerol 3-phosphate(2-)  (intracellular)
   Genes: CSSP291_00390 or CSSP291_01850 or CSSP291_10675

5. sn-Glycero-3-phosphoethanolamine glycerophosphohydrolase, EC 3.1.4.2, 3.1.4.46
   H2O + sn-glycero-3-phosphoethanolamine zwitterion <-> H(+) + ethanolamine + sn-glycerol 3-phosphate(2-)  (intracellular)
   Genes: CSSP291_04870 or CSSP291_19780

6. L-1-phosphatidylethanolamine:L-serine phosphatidyltransferase, EC 2.7.8.29
   ethanolamine + 3-sn-phosphatidyl-L-serine <-> sn-glycero-3-phosphoethanolamine zwitterion + L-serine  (intracellular)
   Genes: CSSP291_00760

7. Phosphatidylethanolamine 2-acylhydrolase, EC 3.1.1.4
   H2O + sn-glycero-3-phosphoethanolamine zwitterion <-> H(+) + fatty acid anion + 1-acyl-sn-glycero-3-phosphoethanolamine  (intracellular)
   Genes: CSSP291_17315

8. Phosphatidylcholine 1-acylhydrolase, EC 3.1.1.32
   H(+) + 2-acylglycerophosphocholine + fatty acid anion <-> H(+) + a 1,2-diacyl-sn-glycero-3-phosphocholine + H2O  (intracellular)
   Genes: CSSP291_17315

9. Phosphatidylcholine 2-acylhydrolase, EC 3.1.1.4
   H(+) + fatty acid anion + 1-acylglycerophosphocholine <-> H(+) + a 1,2-diacyl-sn-glycero-3-phosphocholine + H2O  (intracellular)
   Genes: CSSP291_17315

10. Phosphatidylserine 1-acylhydrolase, EC 3.1.1.32
   H2O + 3-sn-phosphatidyl-L-serine <-> 2-acyl-sn-glycero-3-phosphoserine + fatty acid anion  (intracellular)
   Genes: CSSP291_17315

11. Phosphatidylethanolamine 1-acylhydrolase, EC 3.1.1.32
   H2O + sn-glycero-3-phosphoethanolamine zwitterion <-> H(+) + fatty acid anion + 2-acyl-sn-glycero-3-phosphoethanolamine  (intracellular)
   Genes: CSSP291_17315

12. 1-Acyl-sn-glycero-3-phosphoethanolamine aldehydohydrolase, EC 3.1.1.5
   H2O + 1-acyl-sn-glycero-3-phosphoethanolamine <-> H(+) + sn-glycero-3-phosphoethanolamine zwitterion + fatty acid anion  (intracellular)
   Genes: CSSP291_17295

13. L-2-Lysophosphatidylethanolamine aldehydohydrolase, EC 3.1.1.5
   H2O + 2-acyl-sn-glycero-3-phosphoethanolamine <-> sn-glycero-3-phosphoethanolamine zwitterion + fatty acid anion  (intracellular)
   Genes: CSSP291_17295

14. R02744, EC 3.1.1.5
   H2O + 2-acylglycerophosphocholine <-> H(+) + L-alpha-glycerophosphocholine + fatty acid anion  (intracellular)
   Genes: CSSP291_17295

15. 1-Acyl-sn-glycero-3-phosphocholine acylhydrolase, EC 3.1.1.4, 3.1.1.5
   H2O + 1-acylglycerophosphocholine <-> L-alpha-glycerophosphocholine + fatty acid anion  (intracellular)
   Genes: CSSP291_17295

16. sn-Glycero-3-phosphocholine glycerophosphohydrolase, EC 3.1.4.2, 3.1.4.46
   H2O + L-alpha-glycerophosphocholine <-> H(+) + sn-glycerol 3-phosphate(2-) + choline  (intracellular)
   Genes: CSSP291_04870 or CSSP291_19780

17. sn-Glycerol-3-phosphate:NAD+ 2-oxidoreductase, EC 1.1.1.261, 1.1.1.8, 1.1.1.94
   H(+) + NADH(2-) + glycerone phosphate <-> sn-glycerol 3-phosphate(2-) + NAD(+)  (intracellular)
   Genes: CSSP291_19085

18. sn-Glycerol-3-phosphate:NADP+ 2-oxidoreductase, EC 1.1.1.261, 1.1.1.94
   H(+) + NADPH + glycerone phosphate <-> NADP(+) + sn-glycerol 3-phosphate(2-)  (intracellular)
   Genes: CSSP291_19085

19. sn-Glycerol-3-phosphate:(acceptor) 2-oxidoreductase, EC 1.1.5.3, 1.1.99.5
   H(+) + sn-glycerol 3-phosphate(2-) + FAD <-> H(+) + FADH2 + glycerone phosphate  (intracellular)
   Genes: CSSP291_19880

20. Phosphatidylglycerophosphate phosphohydrolase, EC 3.1.3.27
   H2O + 3-(3-sn-phosphatidyl)-sn-glycerol 1-phosphate <-> sn-glycerol 3-phosphate(2-) + phosphate  (intracellular)
   Genes: CSSP291_13725

21. CDP-diacylglycerol:sn-glycerol-3-phosphate 3-phosphatidyltransferase, EC 2.7.8.5
   H(+) + CMP + 3-(3-sn-phosphatidyl)-sn-glycerol 1-phosphate <-> a CDP-diacylglycerol + sn-glycerol 3-phosphate(2-)  (intracellular)
   Genes: CSSP291_06445

22. CDP-diacylglycerol phosphatidylhydrolase, EC 3.6.1.26
   H2O + a CDP-diacylglycerol <-> 2 H(+) + a 1,2-diacylglycerol-3-phosphate + CMP  (intracellular)
   Genes: CSSP291_19130

23. ATP:1,2-diacylglycerol 3-phosphotransferase, EC 2.7.1.107
   H(+) + a 1,2-diacylglycerol-3-phosphate + ADP <-> ATP + 1,2-diacyl-sn-glycerol  (intracellular)
   Genes: CSSP291_00395

24. 1,2-diacyl-sn-glycerol 3-phosphate phosphohydrolase, EC 3.1.3.4, 3.1.3.81
   1,2-diacyl-sn-glycerol + phosphate <-> a 1,2-diacylglycerol-3-phosphate + H2O  (intracellular)
   Genes: CSSP291_00395

25. CTP:1,2-diacyl-sn-glycerol 3-phosphotransferase, EC 2.7.1.174
   H(+) + a 1,2-diacylglycerol-3-phosphate + CDP <-> 1,2-diacyl-sn-glycerol + CTP(3-)  (intracellular)
   Genes: CSSP291_00395

26. CDP-diacylglycerol:phosphatidylglycerol 3-phosphatidyltransferase, EC 2.7.8.-, 2.7.8.5
   H(+) + CMP + a cardiolipin <-> a CDP-diacylglycerol + sn-glycerol 3-phosphate(2-)  (intracellular)
   Genes: CSSP291_07475 or CSSP291_12115

27. R07390, EC 2.7.8.-
   alditol + a cardiolipin <-> 2 sn-glycerol 3-phosphate(2-)  (intracellular)
   Genes: CSSP291_07475 or CSSP291_12115

28. Phsophatidyl-L-serine carboxy-lyase, EC 4.1.1.65
   H(+) + 3-sn-phosphatidyl-L-serine <-> CO(2) + sn-glycero-3-phosphoethanolamine zwitterion  (intracellular)
   Genes: CSSP291_00760

29. 2-Acyl-sn-glycero-3-phosphoethanolamine O-acyltransferase, EC 2.3.1.40
   2-acyl-sn-glycero-3-phosphoethanolamine + acyl-[acyl-carrier protein] <-> sn-glycero-3-phosphoethanolamine zwitterion + holo-[acyl-carrier protein]  (intracellular)
   Genes: CSSP291_02445

Subsystem: Glycerophospholipid metabolism